A KEGG organism pathway
Organism: Helicobacter pylori 83 (Prokaryotes > Bacteria > Campylobacterota > Helicobacter)
Genes are placed on KEGG's reference pathway by orthology. The organism may not use every step.

[Reaction sequence 1]
1) L-Proline => (S)-1-Pyrroline-5-carboxylate. L-Proline + Quinone <=> (S)-1-Pyrroline-5-carboxylate + Hydroquinone (R01253, EC 1.5.5.2). Catalysed by RHH-type transcriptional regulator, proline utilization regulon repressor / proline dehydrogenase / delta 1-pyrroline-5-carboxylate dehydrogenase: HMPREF0462_0067.
2) (S)-1-Pyrroline-5-carboxylate <=> L-Glutamate 5-semialdehyde. L-Glutamate 5-semialdehyde <=> (S)-1-Pyrroline-5-carboxylate + H2O (R03314). Non-enzymatic.
3) L-Glutamate 5-semialdehyde => L-Glutamate. L-Glutamate 5-semialdehyde + NADP+ + H2O <=> L-Glutamate + NADPH + H+ (R13148, EC 1.2.1.88). Catalysed by RHH-type transcriptional regulator, proline utilization regulon repressor / proline dehydrogenase / delta 1-pyrroline-5-carboxylate dehydrogenase: HMPREF0462_0067.

[Reaction sequence 2 (genes listed for only part of it)]
1) L-Arginine => Agmatine. L-Arginine <=> Agmatine + CO2 (R00566, EC 4.1.1.19). Catalysed by arginine decarboxylase: speA (HMPREF0462_1047).
2) Agmatine => Putrescine. Reaction R01157. No gene is listed for this step.
3) New starting compound: S-Adenosyl-L-methionine => S-Adenosylmethioninamine. Reaction R00178. No gene is listed for this step.
4) S-Adenosylmethioninamine + Putrescine => Spermidine. S-Adenosylmethioninamine + Putrescine <=> 5'-Methylthioadenosine + Spermidine (R01920, EC 2.5.1.16). Catalysed by spermidine synthase: speE (HMPREF0462_0574).

[Further reactions]
  (S)-1-Pyrroline-5-carboxylate <=> L-Proline. L-Proline + NADP+ <=> (S)-1-Pyrroline-5-carboxylate + NADPH + H+ (R01251, EC 1.5.1.2). Catalysed by pyrroline-5-carboxylate reductase: proC (HMPREF0462_1168).
  (S)-1-Pyrroline-5-carboxylate <=> L-Proline. L-Proline + NAD+ <=> (S)-1-Pyrroline-5-carboxylate + NADH + H+ (R01248, EC 1.5.1.2). Catalysed by pyrroline-5-carboxylate reductase: proC.
  L-Arginine => L-Ornithine. L-Arginine + H2O <=> L-Ornithine + Urea (R00551, EC 3.5.3.1). Catalysed by arginase: rocF (HMPREF0462_1538).
  4-Guanidinobutanamide => 4-Guanidinobutanoate. 4-Guanidinobutanamide + H2O <=> 4-Guanidinobutanoate + Ammonia (R03180, EC 3.5.1.4). Catalysed by amidase: amiE (HMPREF0462_0351).
  Agmatine => N-Carbamoylputrescine. Agmatine + H2O <=> N-Carbamoylputrescine + Ammonia (R01416, EC 3.5.3.12). Catalysed by agmatine deiminase: HMPREF0462_1356.
  N-Carbamoylputrescine => Putrescine. N-Carbamoylputrescine + H2O <=> Putrescine + CO2 + Ammonia (R01152, EC 3.5.1.53). Catalysed by N-carbamoylputrescine amidase: HMPREF0462_0652.
  Carboxyspermidine => Spermidine. Carboxyspermidine <=> Spermidine + CO2 (R09081, EC 4.1.1.96). Catalysed by carboxynorspermidine decarboxylase: nspC (HMPREF0462_0021).
  N1-[(S)-3-amino-3-carboxypropyl]agmatine => N1-(3-Aminopropyl)agmatine. N1-[(S)-3-amino-3-carboxypropyl]agmatine <=> N1-(3-Aminopropyl)agmatine + CO2 (R13284, EC 4.1.1.127). Catalysed by carboxyaminopropylagmatine decarboxylase: nspC.
  L-Glutamate 5-semialdehyde => L-Glutamate. L-Glutamate 5-semialdehyde + NAD+ + H2O <=> L-Glutamate + NADH + H+ (R00245, EC 1.2.1.88). Catalysed by RHH-type transcriptional regulator, proline utilization regulon repressor / proline dehydrogenase / delta 1-pyrroline-5-carboxylate dehydrogenase: HMPREF0462_0067.
  (S)-1-Pyrroline-5-carboxylate => L-Glutamate. (S)-1-Pyrroline-5-carboxylate + NAD+ + 2 H2O <=> L-Glutamate + NADH + H+ (R00707, EC 1.2.1.88). Catalysed by RHH-type transcriptional regulator, proline utilization regulon repressor / proline dehydrogenase / delta 1-pyrroline-5-carboxylate dehydrogenase: HMPREF0462_0067.
  L-1-Pyrroline-3-hydroxy-5-carboxylate => Hydroxyproline. Hydroxyproline + NAD+ <=> L-1-Pyrroline-3-hydroxy-5-carboxylate + NADH + H+ (R03291, EC 1.5.1.2). Catalysed by pyrroline-5-carboxylate reductase: proC.
  L-1-Pyrroline-3-hydroxy-5-carboxylate => Hydroxyproline. Hydroxyproline + NADP+ <=> L-1-Pyrroline-3-hydroxy-5-carboxylate + NADPH + H+ (R03293, EC 1.5.1.2). Catalysed by pyrroline-5-carboxylate reductase: proC.
  L-4-Hydroxyglutamate semialdehyde => L-erythro-4-Hydroxyglutamate. L-erythro-4-Hydroxyglutamate + NADH + H+ <=> L-4-Hydroxyglutamate semialdehyde + NAD+ + H2O (R05051, EC 1.2.1.88). Catalysed by RHH-type transcriptional regulator, proline utilization regulon repressor / proline dehydrogenase / delta 1-pyrroline-5-carboxylate dehydrogenase: HMPREF0462_0067.
  L-erythro-4-Hydroxyglutamate => (4R)-4-Hydroxy-2-oxoglutarate. L-erythro-4-Hydroxyglutamate + 2-Oxoglutarate <=> (4R)-4-Hydroxy-2-oxoglutarate + L-Glutamate (R05052, EC 2.6.1.1). Catalysed by aspartate aminotransferase: HMPREF0462_0731.
  L-1-Pyrroline-3-hydroxy-5-carboxylate => L-erythro-4-Hydroxyglutamate. L-1-Pyrroline-3-hydroxy-5-carboxylate + NAD+ + 2 H2O <=> L-erythro-4-Hydroxyglutamate + NADH + H+ (R04444, EC 1.2.1.88). Catalysed by RHH-type transcriptional regulator, proline utilization regulon repressor / proline dehydrogenase / delta 1-pyrroline-5-carboxylate dehydrogenase: HMPREF0462_0067.
  L-1-Pyrroline-3-hydroxy-5-carboxylate => L-erythro-4-Hydroxyglutamate. L-1-Pyrroline-3-hydroxy-5-carboxylate + NADP+ + 2 H2O <=> L-erythro-4-Hydroxyglutamate + NADPH + H+ (R04445, EC 1.2.1.88). Catalysed by RHH-type transcriptional regulator, proline utilization regulon repressor / proline dehydrogenase / delta 1-pyrroline-5-carboxylate dehydrogenase: HMPREF0462_0067.
  Carboxynorspermidine => Norspermidine. Carboxynorspermidine <=> Norspermidine + CO2 (R09082, EC 4.1.1.96). Catalysed by carboxynorspermidine decarboxylase: nspC.

Name of this pathway: Arginine and proline metabolism - Helicobacter pylori 83
KEGG pathway hpx00330
Class: Metabolism > Amino acid metabolism

[Modules complete in this genome]
  Proline degradation, proline => glutamate (M00970)
